Porphyrin and chlorophyll metabolism in an organism or community that the file does not name
Subsystem of MegaModel for ASV01125;seqs=10675;samples=14 from 1 members (ModelSEED/MicrobiomeNotebooks), a genome-scale metabolic model of an organism or community that the file does not name. It holds 4 reactions and 5 genes.
The model file names no subsystems; reactions are grouped by the subsystem or pathway that their identifiers have in BiGG, VMH, KEGG or MetaCyc, so a group may be only a fragment of its pathway.

reaction | equation | compartment | EC | gene rule | PMID
cob(I)yrinic acid a,c-diamide adenosyltransferase | Cob(I)yrinate a,c diamide + ATP + H+ => Adenosyl cobyrinate diamide + triphosphate(5-) | cytosol | 2.5.1.17 | CKV72_RS03020 or CKV72_RS03010 | -
precorrin-3B C17-methyltransferase | Precorrin 3B + S-Adenosyl-L-methionine => S-Adenosyl-L-homocysteine + 3 H+ + Precorrin 4 | cytosol | 2.1.1.131 | CKV72_RS02985 | -
precorrin-4 C11-methyltransferase | Precorrin 4 + S-Adenosyl-L-methionine => Precorrin 5 + S-Adenosyl-L-homocysteine + H+ | cytosol | 2.1.1.133 | CKV72_RS02975 | -
precorrin-2 C20-methyltransferase | S-Adenosyl-L-methionine + dihydrosirohydrochlorin => Precorrin 3 A + S-Adenosyl-L-homocysteine + H+ | cytosol | 2.1.1.130 | CKV72_RS02970 | -

Genes: CKV72_RS03020, CKV72_RS03010, CKV72_RS02975, CKV72_RS02985, CKV72_RS02970